A KEGG organism pathway
Organism: Klebsiella pneumoniae subsp. pneumoniae KPNIH27 (Prokaryotes > Bacteria > Enterobacteria > Klebsiella)
Derived from the reference map by orthology, which does not show that the pathway is active here.
Only part of this genome's gene assignments is listed here.

## Genes
  KPNIH27_00255: permease [K00850; EC 2.7.1.11]
  KPNIH27_00410: 6-phosphofructokinase [K00850; EC 2.7.1.11]
  pcnB (KPNIH27_04180): poly(A) polymerase [K00970; EC 2.7.7.19]
  eno (KPNIH27_20330): enolase [K01689; EC 4.2.1.11]
  rho (KPNIH27_00715): transcription termination factor Rho [K03628]
  hfq (KPNIH27_02120): host factor-I protein [K03666]
  dnaK (KPNIH27_03580): molecular chaperone DnaK [K04043]
  groEL (KPNIH27_01930): molecular chaperone GroEL [K04077; EC 5.6.1.7]
  rne (KPNIH27_09265): ribonuclease E [K08300; EC 3.1.26.12]
  KPNIH27_07825: ATP-dependent RNA helicase RhlE [K11927; EC 5.6.2.7]

This pathway is RNA degradation - Klebsiella pneumoniae subsp. pneumoniae KPNIH27.
KEGG pathway kpz03018
Class: Genetic Information Processing > Folding, sorting and degradation
